Ubiquinone and other terpenoid-quinone biosynthesis in Streptococcus mutans NCTC 11060
Subsystem of AGORA2 Streptococcus mutans NCTC 11060, a genome-scale metabolic model of Streptococcus mutans NCTC 11060, version 2.01. It holds 19 reactions and 1 gene.

1. Chorismate pyruvate lyase, EC 4.1.3.40
   chorismate -> 4-hydroxybenzoate + Pyruvate  (cytosol)

2. Hydroxybenzoate octaprenyltransferase, EC 2.5.1.39
   4-hydroxybenzoate + all-trans-Octaprenyl diphosphate -> 3-Octaprenyl-4-hydroxybenzoate + Diphosphate  (cytosol)

3. Octaprenyl-hydroxybenzoate decarboxylase, EC 4.1.1.-
   3-Octaprenyl-4-hydroxybenzoate + proton -> 2-Octaprenylphenol + Carbon dioxide  (cytosol)

4. 2-Octaprenylphenol hydroxylase (anaerobic)
   2-Octaprenylphenol + 2 ATP + 3 Water + Nicotinamide adenine dinucleotide -> 2-Octaprenyl-6-hydroxyphenol + 2 ADP + 3 proton + Nicotinamide adenine dinucleotide - reduced + 2 hydrogenphosphate  (cytosol)

5. 2-octaprenyl-6-hydroxyphenol methylase, EC 2.1.1.222, 2.1.1.64
   2-Octaprenyl-6-hydroxyphenol + S-Adenosyl-L-methionine -> 2-Octaprenyl-6-methoxyphenol + S-Adenosyl-L-homocysteine + proton  (cytosol)

6. 2-octaprenyl-6-methoxyphenol hydroxylase (anaerobic), EC 1.14.13.-
   2-Octaprenyl-6-methoxyphenol + 2 ATP + 3 Water + Nicotinamide adenine dinucleotide -> 2-Octaprenyl-6-methoxy-1,4-benzoquinol + 2 ADP + 3 proton + Nicotinamide adenine dinucleotide - reduced + 2 hydrogenphosphate  (cytosol)

7. 2-Octaprenyl-6-methoxy-benzoquinol methylase, EC 2.1.1.201
   2-Octaprenyl-6-methoxy-1,4-benzoquinol + S-Adenosyl-L-methionine -> 2-Octaprenyl-3-methyl-6-methoxy- 1,4-benzoquinol + S-Adenosyl-L-homocysteine + proton  (cytosol)

8. 2-Octaprenyl-3-methyl-6-methoxy-1,4-benzoquinol hydroxylase (anaerobic), EC 1.14.13.-
   2-Octaprenyl-3-methyl-6-methoxy- 1,4-benzoquinol + 2 ATP + 3 Water + Nicotinamide adenine dinucleotide -> 2-Octaprenyl-3-methyl-5-hydroxy-6-methoxy-1,4-benzoquinol + 2 ADP + 3 proton + Nicotinamide adenine dinucleotide - reduced + 2 hydrogenphosphate  (cytosol)

9. 3-Dimethylubiquinonol 3-methyltransferase, EC 2.1.1.64
   2-Octaprenyl-3-methyl-5-hydroxy-6-methoxy-1,4-benzoquinol + S-Adenosyl-L-methionine -> S-Adenosyl-L-homocysteine + proton + Ubiquinol-8  (cytosol)

10. S-adenosylmethione:2-demthylmenaquinone methyltransferase (menaquinone 7), reversed, EC 2.1.1.163
   S-Adenosyl-L-homocysteine + proton + Menaquinone 7 -> 2-Demethylmenaquinone 7 + S-Adenosyl-L-methionine  (cytosol)

11. 1,4-dihydroxy-2-naphthoate polyprenyltransferase, EC 2.5.1.74
   2-Demethylmenaquinone 7 + Carbon dioxide + Nicotinamide adenine dinucleotide - reduced + Diphosphate -> 1,4-Dihydroxy-2-naphthoate + all-trans-Heptaprenyl diphosphate + Nicotinamide adenine dinucleotide  (cytosol)

12. 1,4-dihydroxy-2-naphthoate octaprenyltransferase, EC 2.5.1.74
   1,4-Dihydroxy-2-naphthoate + proton + all-trans-Octaprenyl diphosphate -> 2-Demethylmenaquinol 8 + Carbon dioxide + Diphosphate  (cytosol)

13. S-adenosylmethione:2-demthylmenaquinole methyltransferase (menaquinone 8), EC 2.1.1.163
   2-Demethylmenaquinol 8 + S-Adenosyl-L-methionine -> S-Adenosyl-L-homocysteine + proton + Menaquinol 8  (cytosol)

14. S-adenosylmethione:2-demthylmenaquinone methyltransferase (menaquinone 8)
   2-Demethylmenaquinone 8 + S-Adenosyl-L-methionine <-> S-Adenosyl-L-homocysteine + proton + Menaquinone 8  (cytosol)
   Genes: 1257042.3.1172.peg

15. 2 succinyl 6 hydroxy 2 4 cyclohexadiene 1 carboxylate synthase, EC 4.2.99.20, 2.2.1.9
   2-Oxoglutarate + proton + Isochorismate <-> 2-Succinyl-6-hydroxy-2,4-cyclohexadiene-1-carboxylate + Carbon dioxide + Pyruvate  (cytosol)

16. O-succinylbenzoate-CoA synthase, EC 4.2.1.-
   2-Succinyl-6-hydroxy-2,4-cyclohexadiene-1-carboxylate -> Water + o-Succinylbenzoate  (cytosol)

17. o-succinylbenzoate-CoA ligase, EC 6.2.1.26
   ATP + Coenzyme A + o-Succinylbenzoate -> AMP + Diphosphate + O-Succinylbenzoyl-CoA  (cytosol)

18. naphthoate synthase, EC 4.1.3.36
   O-Succinylbenzoyl-CoA -> Coenzyme A + 1,4-Dihydroxy-2-naphthoate  (cytosol)

19. isochorismate synthase, EC 5.4.99.6
   chorismate <-> Isochorismate  (cytosol)